One subsystem of I48 (AGStecher/OMM12-Resource), a genome-scale metabolic model of Bacteroides caecimuris: 4 reactions and 1 gene.

1. rxn03391, EC 2.1.1.201
   S-Adenosyl-L-methionine + 2-Hexaprenyl-6-methoxy-1,4-benzoquinone → H+ + S-Adenosyl-homocysteine + 2-Hexaprenyl-3-methyl-6-methoxy-1,4-benzoquinone  (cytosol)
   Genes: QQR18561_1

2. rxn03397_c0, EC 2.1.1.201
   S-Adenosyl-L-methionine + 2-Octaprenyl-6-methoxy-1,4-benzoquinone → H+ + S-Adenosyl-homocysteine + 2-Octaprenyl-3-methyl-6-methoxy-1,4-benzoquinone  (cytosol)
   Genes: QQR18561_1

3. 2-Octaprenyl-6-methoxy-benzoquinol methylase, EC 2.1.1.201
   S-Adenosyl-L-methionine + 2-Octaprenyl-6-methoxy-1,4-benzoquinol → H+ + S-Adenosyl-homocysteine + 2-Octaprenyl3-methyl-6-methoxy- 1,4-benzoquinol  (cytosol)
   Genes: QQR18561_1

4. R08774, EC 2.1.1.201
   S-Adenosyl-L-methionine + 2-Polyprenyl-6-methoxy-1,4-benzoquinone → H+ + S-Adenosyl-homocysteine + 2-Polyprenyl-3-methyl-6-methoxy-1,4-benzoquinone  (cytosol)
   Genes: QQR18561_1

Subsystem: ubiquinol-9 biosynthesis (eukaryotic)